Glyoxylate and dicarboxylate metabolism - Aliivibrio fischeri ES114
KEGG pathway vfi00630
Organism: Aliivibrio fischeri ES114 (Prokaryotes > Bacteria > other Gammaproteobacteria > Aliivibrio)
Genes are placed on KEGG's reference pathway by orthology. The organism may not use every step.
Class: Metabolism > Carbohydrate metabolism

[Glyoxylate cycle (module M00012, complete in this genome)]
(1) Acetyl-CoA + Oxaloacetate <=> Citrate. Citrate + CoA <=> Acetyl-CoA + H2O + Oxaloacetate (R00351, EC 2.3.3.1). Catalysed by citrate synthase: gltA (VF_0818).
(2) Citrate <=> cis-Aconitate. Citrate <=> cis-Aconitate + H2O (R01325, EC 4.2.1.3). Catalysed by aconitate hydratase 2 / 2-methylisocitrate dehydratase: acnB (VF_2158).
(3) cis-Aconitate <=> Isocitrate. Isocitrate <=> cis-Aconitate + H2O (R01900, EC 4.2.1.3). Catalysed by aconitate hydratase 2 / 2-methylisocitrate dehydratase: acnB.
(4) Isocitrate => Glyoxylate. Isocitrate <=> Succinate + Glyoxylate (R00479, EC 4.1.3.1). Catalysed by isocitrate/methylisocitrate lyase: aceA (VF_1972).
(5) Acetyl-CoA + Glyoxylate <=> (S)-Malate. (S)-Malate + CoA <=> Acetyl-CoA + H2O + Glyoxylate (R00472, EC 2.3.3.9). Catalysed by malate synthase: aceB (VF_1973).
(6) (S)-Malate <=> Oxaloacetate. (S)-Malate + NAD+ <=> Oxaloacetate + NADH + H+ (R00342, EC 1.1.1.37). Catalysed by malate dehydrogenase: mdh (VF_0276).

[Photorespiration (module M00532, partly present)]
(1) D-Ribulose 1,5-bisphosphate => 2-Phosphoglycolate + 3-Phospho-D-glycerate. Reaction R03140. No gene is listed for this step.
(2) 2-Phosphoglycolate => Glycolate. 2-Phosphoglycolate + H2O <=> Glycolate + Orthophosphate (R01334, EC 3.1.3.18). Catalysed by phosphoglycolate phosphatase: gph (VF_2287).
(3) Glycolate + Oxygen <=> Glyoxylate + Hydrogen peroxide. Reaction R00475. No gene is listed for this step.
(4) Hydrogen peroxide => Oxygen. 2 Hydrogen peroxide <=> Oxygen + 2 H2O (R00009, EC 1.11.1.6). Catalysed by catalase: katA (VF_A0009).
(5) From the product of step 3: Glyoxylate + L-Glutamate => 2-Oxoglutarate + Glycine. Glycine + 2-Oxoglutarate <=> Glyoxylate + L-Glutamate (R00372, EC 2.6.1.44, 2.6.1.-). Catalysed by alanine-glyoxylate transaminase / serine-glyoxylate transaminase / serine-pyruvate transaminase: VF_0339; 2-aminoadipate transaminase: ydcR (VF_A0852).
  Alternative to step 5: Glyoxylate => Glycine. L-Alanine + Glyoxylate <=> Pyruvate + Glycine (R00369, EC 2.6.1.44, 2.6.1.-). Catalysed by alanine-glyoxylate transaminase / serine-glyoxylate transaminase / serine-pyruvate transaminase: VF_0339; 2-aminoadipate transaminase: ydcR.
(6) Glycine => L-Serine. 5,10-Methylenetetrahydrofolate + Glycine + H2O <=> Tetrahydrofolate + L-Serine (R00945, EC 2.1.2.1). Catalysed by glycine hydroxymethyltransferase: glyA (VF_0695).
(7) L-Serine + Glyoxylate <=> Hydroxypyruvate + Glycine (R00588, EC 2.6.1.45). Catalysed by alanine-glyoxylate transaminase / serine-glyoxylate transaminase / serine-pyruvate transaminase: VF_0339.
(8) Hydroxypyruvate => D-Glycerate. Reaction R01388 or R01392. No gene is listed for this step.
(9) D-Glycerate => 3-Phospho-D-glycerate. Reaction R01514. No gene is listed for this step.
(10) From the product of step 7: Glycine => Ammonia. Glycine + Tetrahydrofolate + NAD+ <=> 5,10-Methylenetetrahydrofolate + Ammonia + CO2 + NADH + H+ (R01221, EC 1.4.1.27). Catalysed by glycine cleavage system P protein (glycine dehydrogenase): gcvP (VF_A0703); dihydrolipoyl dehydrogenase: lpd (VF_2178), VF_2301; glycine cleavage system T protein (aminomethyltransferase): gcvT (VF_A0700); glycine cleavage system H protein: gcvH (VF_A0702).

[Further reactions]
  Formate <=> CO2. Formate + NAD+ <=> H+ + CO2 + NADH (R00519, EC 1.17.1.9). Catalysed by formate dehydrogenase major subunit: fdnG (VF_1360), fdhF (VF_A0251); formate dehydrogenase iron-sulfur subunit: fdnH (VF_1359); formate dehydrogenase subunit gamma: fdnI (VF_1358).
  L-Glutamate => L-Glutamine. ATP + L-Glutamate + Ammonia <=> ADP + Orthophosphate + L-Glutamine (R00253, EC 6.3.1.2). Catalysed by glutamine synthetase: glnA (VF_0098).
  D-Glycerate => 2-Phospho-D-glycerate. D-Glycerate + ATP <=> 2-Phospho-D-glycerate + ADP (R08572, EC 2.7.1.165). Catalysed by glycerate 2-kinase: VF_2157.
  Acetate => Acetyl-CoA. ATP + Acetate + CoA <=> AMP + Diphosphate + Acetyl-CoA (R00235, EC 6.2.1.1). Catalysed by acetyl-CoA synthetase: acs (VF_2383).
  4-Hydroxy-2-oxoglutarate <=> Pyruvate + Glyoxylate (R00470, EC 4.1.3.42). Catalysed by 2-dehydro-3-deoxyphosphogluconate aldolase / (4S)-4-hydroxy-2-oxoglutarate aldolase: eda (VF_0090), VF_A0987.
  N-Formylderivatives => Formate. 10-Formyltetrahydrofolate + H2O <=> Formate + Tetrahydrofolate (R00944, EC 3.5.1.10). Catalysed by formyltetrahydrofolate deformylase: purU (VF_1714).

[Modules complete in this genome]
  Glyoxylate cycle (M00012)
  Glycine cleavage system (M00621)
